One subsystem of iCW773_fyc (ziyuanzu/PYF), a genome-scale metabolic model of Corynebacterium glutamicum ATCC 13032: 23 reactions and 23 genes.
The model file names no subsystems; reactions are grouped by the subsystem or pathway that their identifiers have in BiGG, VMH, KEGG or MetaCyc, so a group may be only a fragment of its pathway.

1. aspartate carbamoyltransferase, EC 2.1.3.2
   L_Aspartate + Carbamoyl phosphate => N-CarbamoyL L aspartate + H+ + Phosphate  (cytosol)
   Genes: cg1816

2. dihydroorotase, EC 3.5.2.3
   (S)_Dihydroorotate + H2O <=> N-CarbamoyL L aspartate + H+  (cytosol)
   Genes: cg1816

3. CTP synthase (glutamine), EC 6.3.4.2
   ATP + L_Glutamine + H2O + UTP => ADP + CTP + L_Glutamate + 2 H+ + Phosphate  (cytosol)
   Genes: cg1606

4. dihydoorotic acid dehydrogenase (quinone8)
   (S)_Dihydroorotate + Ubiquinone-8 => Orotate + UbiquinoL_8  (cytosol)
   Genes: cg1713

5. orotate phosphoribosyltransferase, EC 2.4.2.10
   Orotidine 5'-phosphate + Diphosphate <=> Orotate + 5-Phospho-alpha_D_ribose 1_Diphosphate  (cytosol)
   Genes: cg3071

6. glutamine phosphoribosyldiphosphate amidotransferase, EC 2.4.2.14
   L_Glutamine + H2O + 5-Phospho-alpha_D_ribose 1_Diphosphate => L_Glutamate + Diphosphate + 5-Phospho Beta D ribosylamine  (cytosol)
   Genes: cg2857

7. phosphoribosylglycinamide synthase, EC 6.3.4.13
   ATP + Glycine + 5-Phospho Beta D ribosylamine => ADP + N1-(5-Phospho D ribosyl)glycinamide + H+ + Phosphate  (cytosol)
   Genes: cg2878

8. phosphoribosylglycinamide formyltransferase, EC 2.1.2.2
   10-Formyltetrahydrofolate + N1-(5-Phospho D ribosyl)glycinamide <=> N2-FormyL N1-(5-phospho D ribosyl)glycinamide + H+ + 5,6,7,8-Tetrahydrofolate  (cytosol)
   Genes: cg0983 and cg3054

9. phosphoribosylformylglycinamidine synthase, EC 6.3.5.3
   ATP + N2-FormyL N1-(5-phospho D ribosyl)glycinamide + L_Glutamine + H2O => ADP + 2-(Formamido)-N1-(5-phospho D ribosyl)acetamidine + L_Glutamate + H+ + Phosphate  (cytosol)
   Genes: cg2862 and cg2863 and cg2865

10. phosphoribosylaminoimidazole synthase, EC 6.3.3.1
   ATP + 2-(Formamido)-N1-(5-phospho D ribosyl)acetamidine => ADP + 5-amino-1-(5-phospho D ribosyl)imidazole + 2 H+ + Phosphate  (cytosol)
   Genes: cg2856

11. phosphoribosylaminoimidazole carboxylase, EC 6.3.4.18
   5-amino-1-(5-phospho D ribosyl)imidazole + ATP + Bicarbonate => 5-phosphoribosyL_5-carboxyaminoimidazole + ADP + H+ + Phosphate  (cytosol)
   Genes: cg0816

12. phosphoribosylaminoimidazole carboxylase (mutase rxn), EC 5.4.99.18
   5-phosphoribosyL_5-carboxyaminoimidazole => 5-amino-1-(5-phospho D ribosyl)imidazole-4-carboxylate  (cytosol)
   Genes: cg0820

13. phosphoribosylaminoimidazolesuccinocarboxamide synthase, EC 6.3.2.6
   5-amino-1-(5-phospho D ribosyl)imidazole-4-carboxylate + L_Aspartate + ATP => (S)-2-[5-Amino-1-(5-phospho D ribosyl)imidazole-4-carboxamido]succinate + ADP + H+ + Phosphate  (cytosol)
   Genes: cg2874

14. adenylosuccinate lyase, EC 4.3.2.2
   (S)-2-[5-Amino-1-(5-phospho D ribosyl)imidazole-4-carboxamido]succinate => 5-Amino-1-(5-Phospho D ribosyl)imidazole-4-carboxamide + Fumarate  (cytosol)
   Genes: cg2876

15. phosphoribosylaminoimidazolecarboxamide formyltransferase, EC 2.1.2.3
   10-Formyltetrahydrofolate + 5-Amino-1-(5-Phospho D ribosyl)imidazole-4-carboxamide => 5-Formamido-1-(5-phospho D ribosyl)imidazole-4-carboxamide + 5,6,7,8-Tetrahydrofolate  (cytosol)
   Genes: cg0984

16. IMP cyclohydrolase, EC 2.1.2.3, 3.5.4.10
   5-Formamido-1-(5-phospho D ribosyl)imidazole-4-carboxamide => H2O + IMP  (cytosol)

17. adenylosuccinate synthase, EC 6.3.4.4
   L_Aspartate + GTP + IMP => N6-(1,2_Dicarboxyethyl)-AMP + GDP + 2 H+ + Phosphate  (cytosol)
   Genes: cg3063

18. adenylsuccinate lyase, EC 4.3.2.2
   N6-(1,2_Dicarboxyethyl)-AMP => AMP + Fumarate  (cytosol)
   Genes: cg2876

19. IMP dehydrogenase, EC 1.1.1.205
   H2O + IMP + NAD+ => H+ + NADH + Xanthosine 5'-phosphate  (cytosol)
   Genes: cg0699 and cg0700 and cg2964

20. GMP synthase, EC 6.3.5.2
   ATP + L_Glutamine + H2O + Xanthosine 5'-phosphate => AMP + L_Glutamate + GMP + 2 H+ + Diphosphate  (cytosol)
   Genes: cg0703

21. GAR transformylase-T, EC 2.1.2, 2.1.2.-
   ATP + Formate + N1-(5-Phospho D ribosyl)glycinamide => ADP + N2-FormyL N1-(5-phospho D ribosyl)glycinamide + H+ + Phosphate  (cytosol)

22. dihydroorotic acid (menaquinone-8)
   (S)_Dihydroorotate + Menaquinone 8 => Menaquinol 8 + Orotate  (cytosol)
   Genes: cg1713

23. orotidine-5'-phosphate decarboxylase, EC 4.1.1.23
   H+ + Orotidine 5'-phosphate => CO2 + UMP  (cytosol)
   Genes: cg1812

Subsystem: Purine and Pyrimidine Biosynthesis